Organism: Rattus norvegicus
Category: Metabolic

Summary:
A triglyceride (TG, triacylglycerol, TAG, or triacylglyceride) is an ester derived from glycerol and three fatty acids. Triglycerides are the main constituents of body fat in humans and other animals, as well as vegetable fat. They are also present in the blood to enable the bidirectional transference of adipose fat and blood glucose from the liver, and are a major component of human skin oils (Wikipedia). De novo biosynthesis of triglycerides is also known as the phosphatidic acid pathway, and it is mainly associated with the liver and adipose tissue. All membrane-localized enzymes are coloured dark green in the image. First, dihydroxyacetone phosphate (or glycerone phosphate) from glycolysis is used by the cytosolic enzyme glycerol-3-phosphate dehydrogenase [NAD(+)] to synthesize sn-glycerol 3-phosphate. Second, the mitochondrial outer membrane enzyme glycerol-3-phosphate acyltransferase esterifies an acyl-group to the sn-1 position of sn-glycerol 3-phosphate to form 1-acyl-sn-glycerol 3-phosphate (lysophosphatidic acid or LPA). The next three steps are localized to the endoplasmic reticulum membrane. The enzyme 1-acyl-sn-glycerol-3-phosphate acyltransferase converts LPA into phosphatidic acid (1,2-diacyl-sn-glycerol 3-phosphate) by esterifying an acyl-group to the sn-2 position of the glycerol backbone. Next, magnesium-dependent phosphatidate phosphatase catalyzes the conversion of phosphatidic acid into diacylglycerol. Last, the enzyme diacylglycerol O-acyltransferase synthesizes triacylglycerol from diacylglycerol and a fatty acyl-CoA.

Proteins:
Glycerol-3-phosphate dehydrogenase [NAD(+)] (Gpd1l, D3ZAP9); Glycerol-3-phosphate acyltransferase 2, mitochondrial (Gpat2, D3ZI76); 1-acylglycerol-3-phosphate O-acyltransferase 1; Lipin 2; Diacylglycerol O-acyltransferase 1 (Dgat1, Q9ERM3)

Metabolites:
Coenzyme A; DG(10:0/17:0/0:0); Decanoyl-CoA; Dihydroxyacetone phosphate; Glycerol 3-phosphate; Heptadecanoyl-CoA; Hydrogen Ion; Isotridecanoyl-CoA; LPA(10:0/0:0); NAD; NADH; PA(10:0/17:0); Phosphate; TG(10:0/17:0/i-13:0); Water

Reactions:
1. NADH + Dihydroxyacetone phosphate + Hydrogen Ion => NAD + Glycerol 3-phosphate; catalyst: Glycerol-3-phosphate dehydrogenase [NAD(+)], cytoplasmic (Gpd1l)
2. Decanoyl-CoA + Glycerol 3-phosphate => Coenzyme A + LPA(10:0/0:0); catalyst: Glycerol-3-phosphate acyltransferase 2, mitochondrial (Gpat2)
3. Transport: LPA(10:0/0:0) [Mitochondrial Outer Membrane] => LPA(10:0/0:0) [Endoplasmic Reticulum Membrane]
4. Heptadecanoyl-CoA + LPA(10:0/0:0) => Coenzyme A + PA(10:0/17:0); catalyst: 1-acylglycerol-3-phosphate O-acyltransferase 1
5. PA(10:0/17:0) + Water => DG(10:0/17:0/0:0) + Phosphate; catalyst: Lipin 2
6. DG(10:0/17:0/0:0) + Isotridecanoyl-CoA => Coenzyme A + TG(10:0/17:0/i-13:0); catalyst: Diacylglycerol O-acyltransferase (Dgat1)

Linked pathways:
Glycolysis via Dihydroxyacetone phosphate

Pathway: De Novo Triacylglycerol Biosynthesis TG(10:0/17:0/i-13:0) (SMP0104952, PW105993)